Reactions with no subsystem in an organism or community that the file does not name (part 2 of 2)
Subsystem of filtered-Reactions.tbl (DriesClose/Validation-PaRMMoSaHN), a genome-scale metabolic model of an organism or community that the file does not name. It holds 332 reactions and 101 genes.

reaction | equation | compartment | EC | gene rule | PMID
Transport of spermidine, extracellular | Spermidine [extracellular space] + H+ [extracellular space] → H+ [cytosol] + Spermidine [cytosol] | several | - | KDHFCO_00710 | -
Lead (Pb+2) ABC transporter | H2O [cytosol] + ATP [cytosol] + Pb [cytosol] → Phosphate [cytosol] + H+ [cytosol] + ADP [cytosol] + Pb [extracellular space] | several | - | KDHFCO_00535 or KDHFCO_03680 or KDHFCO_08985 | -
H+/K+ gastric/non-gastric P-ATPase and ABC ATPase | H2O [cytosol] + ATP [cytosol] + K+ [extracellular space] → Phosphate [cytosol] + ADP [cytosol] + H+ [extracellular space] + K+ [cytosol] | several | - | KDHFCO_05700 or KDHFCO_13220 | -
ydroxyphenylacetate transport in via proton symporter | H+ [extracellular space] + 4-Hydroxyphenylacetate [extracellular space] ⇌ H+ [cytosol] + 4-Hydroxyphenylacetate [cytosol] | several | - | KDHFCO_00710 | -
Na+/K+-exchanging ATPase | H2O [cytosol] + ATP [cytosol] + Na+ [cytosol] + K+ [extracellular space] → Phosphate [cytosol] + H+ [cytosol] + ADP [cytosol] + Na+ [extracellular space] + K+ [cytosol] | several | - | KDHFCO_05700 or KDHFCO_13220 | -
potassium sodium antiporter | Na+ [extracellular space] + K+ [cytosol] ⇌ Na+ [cytosol] + K+ [extracellular space] | several | - | KDHFCO_02100 or KDHFCO_03120 or KDHFCO_04645 or KDHFCO_06310 or KDHFCO_11340 | -
L-arabinose transport via ABC system | H2O [cytosol] + ATP [cytosol] + D-Arabinose [extracellular space] → Phosphate [cytosol] + H+ [cytosol] + ADP [cytosol] + D-Arabinose [cytosol] | several | - | KDHFCO_02320 or KDHFCO_04145 or KDHFCO_05885 | -
CoA transporter | CoA [extracellular space] ⇌ CoA [cytosol] | several | - | KDHFCO_04875 | -
ATP phosphohydrolase (polar-amino-acid-importing) | H2O [cytosol] + ATP [cytosol] + Glycine [extracellular space] → Phosphate [cytosol] + H+ [cytosol] + ADP [cytosol] + Glycine [cytosol] | several | 3.6.3.21 | KDHFCO_05505 or KDHFCO_05510 or KDHFCO_08820 or KDHFCO_08825 | -
Lactose transport via PEP:Pyr PTS | Phosphoenolpyruvate [cytosol] + LACT [extracellular space] → Pyruvate [cytosol] + Lactose-6-phosphate [cytosol] | several | - | KDHFCO_02290 or KDHFCO_06490 | -
ATP phosphohydrolase (polar-amino-acid-importing) | H2O [cytosol] + ATP [cytosol] + L-Serine [extracellular space] → Phosphate [cytosol] + H+ [cytosol] + ADP [cytosol] + L-Serine [cytosol] | several | 3.6.3.21 | KDHFCO_10045 or KDHFCO_10050 | -
rxn11140 | H2O [cytosol] + ATP [cytosol] + Maltodextrin [extracellular space] → Phosphate [cytosol] + H+ [cytosol] + ADP [cytosol] + Maltodextrin [cytosol] | several | - | KDHFCO_02320 or KDHFCO_06960 | -
ammonia transporter | H+ [extracellular space] + NH3 [extracellular space] → H+ [cytosol] + NH3 [cytosol] | several | - | KDHFCO_04760 | -
transport of lactate [extraorganism-cytosol](secondary symport) | H+ [extracellular space] + L-Lactate [periplasm] ⇌ H+ [cytosol] + L-Lactate [cytosol] | several | - | KDHFCO_05755 or KDHFCO_08490 or KDHFCO_12075 | -
L-lactate reversible transport via proton symport | H+ [extracellular space] + L-Lactate [extracellular space] ⇌ H+ [cytosol] + L-Lactate [cytosol] | several | - | KDHFCO_05755 or KDHFCO_08490 or KDHFCO_12075 | -
L-lactate transport out via proton antiport | L-Lactate [cytosol] + H+ [extracellular space] → H+ [cytosol] + L-Lactate [extracellular space] | several | - | KDHFCO_05755 or KDHFCO_08490 or KDHFCO_12075 | -
transport of fumarate [extraorganism-cytosol](secondary symport) | H+ [extracellular space] + Fumarate [periplasm] ⇌ H+ [cytosol] + Fumarate [cytosol] | several | - | KDHFCO_00340 | -
Transport of dicarboxylates, extracellular | 2 H+ [extracellular space] + Fumarate [extracellular space] ⇌ 2 H+ [cytosol] + Fumarate [cytosol] | several | 2.A.56.-.- | KDHFCO_00340 | -
FUMt3 | Fumarate [cytosol] + H+ [extracellular space] → H+ [cytosol] + Fumarate [extracellular space] | several | - | KDHFCO_00340 | -
transport of no3- [extraorganism-cytosol](secondary symport) | H+ [extracellular space] + Nitrate [periplasm] ⇌ H+ [cytosol] + Nitrate [cytosol] | several | - | KDHFCO_04000 | -
nitrate transport in via proton symport | Nitrate [extracellular space] + H+ [extracellular space] ⇌ H+ [cytosol] + Nitrate [cytosol] | several | - | KDHFCO_04000 | -
NO3t3 | Nitrate [cytosol] + H+ [extracellular space] → H+ [cytosol] + Nitrate [extracellular space] | several | - | KDHFCO_04000 | -
nitrate-transporting ATPase | H2O [cytosol] + ATP [cytosol] + Nitrate [extracellular space] → Phosphate [cytosol] + H+ [cytosol] + ADP [cytosol] + Nitrate [cytosol] | several | 3.6.3.26, 7.3.2.e | KDHFCO_02320 | -
transport of l-tyrosine [extraorganism-cytosol](secondary symport) | H+ [extracellular space] + L-Tyrosine [periplasm] ⇌ H+ [cytosol] + L-Tyrosine [cytosol] | several | - | KDHFCO_01985 or KDHFCO_10415 or KDHFCO_12885 | -
TYRt6 | H+ [extracellular space] + L-Tyrosine [extracellular space] ⇌ H+ [cytosol] + L-Tyrosine [cytosol] | several | 2.A.3.1.- | KDHFCO_01985 or KDHFCO_10415 or KDHFCO_12885 | -
L-tyrosine transport in via proton antiport (vacuolar) | L-Tyrosine [cytosol] + H+ [extracellular space] → H+ [cytosol] + L-Tyrosine [extracellular space] | several | - | KDHFCO_01985 or KDHFCO_10415 or KDHFCO_12885 | -
transport of fe+2 [extraorganism-cytosol](secondary symport) | H+ [extracellular space] + Fe2+ [periplasm] → H+ [cytosol] + Fe2+ [cytosol] | several | - | KDHFCO_07755 | -
Transport of Fe2+ | H+ [extracellular space] + Fe2+ [extracellular space] ⇌ H+ [cytosol] + Fe2+ [cytosol] | several | - | KDHFCO_07755 | -
iron (Fe+2) transport out via proton antiport (periplasm) | H+ [extracellular space] + Fe2+ [cytosol] → H+ [cytosol] + Fe2+ [extracellular space] | several | - | KDHFCO_07755 | -
iron (II) transport via ABC system | H2O [cytosol] + ATP [cytosol] + Fe2+ [extracellular space] → Phosphate [cytosol] + H+ [cytosol] + ADP [cytosol] + Fe2+ [cytosol] | several | - | KDHFCO_01425 or KDHFCO_01655 or KDHFCO_01835 or KDHFCO_01845 or KDHFCO_02320 or KDHFCO_05940 or KDHFCO_05945 or KDHFCO_05950 or KDHFCO_06960 or KDHFCO_08090 or KDHFCO_08985 | -
Oxalate transport via proton symport | 2 H+ [extracellular space] + Oxalate [extracellular space] ⇌ 2 H+ [cytosol] + Oxalate [cytosol] | several | - | KDHFCO_03560 | -
oxalate formate antiporter | Formate [cytosol] + H+ [extracellular space] + Oxalate [extracellular space] ⇌ H+ [cytosol] + Oxalate [cytosol] + Formate [extracellular space] | several | - | KDHFCO_03560 | -
formate transport in via proton symport | H+ [extracellular space] + Formate [extracellular space] ⇌ H+ [cytosol] + Formate [cytosol] | several | - | KDHFCO_03560 | -
formate transport out via proton antiport | Formate [cytosol] + H+ [extracellular space] → H+ [cytosol] + Formate [extracellular space] | several | - | KDHFCO_03560 | -
NADH-Ubiquinone Oxidoreductase (Na+ translocating) | H+ [cytosol] + NADH [cytosol] + 2 Na+ [cytosol] + Ubiquinone-8 [cytosol] → NAD [cytosol] + 2 Na+ [extracellular space] + Ubiquinol-8 [cytosol] | several | - | KDHFCO_00340 or KDHFCO_02100 or KDHFCO_03460 or KDHFCO_04480 or KDHFCO_05320 or KDHFCO_06310 or KDHFCO_08490 | -
Arsenite transporter | H+ [extracellular space] + Arsenate [extracellular space] ⇌ H+ [cytosol] + Arsenate [cytosol] | several | - | KDHFCO_06520 | -
4-Aminobutyrate transport via ABC system | H2O [cytosol] + ATP [cytosol] + GABA [extracellular space] → Phosphate [cytosol] + H+ [cytosol] + ADP [cytosol] + GABA [cytosol] | several | - | KDHFCO_06960 | -
D-mannose transport via ABC system | H2O [cytosol] + ATP [cytosol] + D-Mannose [extracellular space] → Phosphate [cytosol] + H+ [cytosol] + ADP [cytosol] + D-Mannose [cytosol] | several | - | KDHFCO_01940 or KDHFCO_02320 or KDHFCO_04150 | -
D-mannitol transport via ABC system | H2O [cytosol] + ATP [cytosol] + D-Mannitol [extracellular space] → Phosphate [cytosol] + H+ [cytosol] + ADP [cytosol] + D-Mannitol [cytosol] | several | - | KDHFCO_02320 | -
Cholate transporter | H+ [cytosol] + Cholate [cytosol] ⇌ H+ [extracellular space] + Cholate [extracellular space] | several | - | KDHFCO_06310 | -
folate ABC transporter | H2O [cytosol] + ATP [cytosol] + Folate [extracellular space] → Phosphate [cytosol] + H+ [cytosol] + ADP [cytosol] + Folate [cytosol] | several | - | KDHFCO_01530 | -
N acetylgalactosamine via PTS | H+ [cytosol] + Phosphoenolpyruvate [cytosol] + N-Acetyl-D-chondrosamine [extracellular space] → Pyruvate [cytosol] + N-Acetyl-D-galactosamine 6-phosphate [cytosol] | several | - | KDHFCO_03855 | -
H2Ot5 | H2O [extracellular space] ⇌ H2O [cytosol] | several | - | - | -
CO2 transporter via diffusion | CO2 [extracellular space] ⇌ CO2 [cytosol] | several | - | - | -
O2 transport via diffusion | O2 [extracellular space] ⇌ O2 [cytosol] | several | - | - | -
5-Methylthio-D-ribose transport in/out via proton symport | H+ [extracellular space] + 5-Methylthio-D-ribose [extracellular space] ⇌ H+ [cytosol] + 5-Methylthio-D-ribose [cytosol] | several | - | - | -
acetate reversible transport via proton symport | H+ [extracellular space] + Acetate [extracellular space] ⇌ H+ [cytosol] + Acetate [cytosol] | several | 2.A.1.13.- | - | -
Urea transport via facilitate diffusion | Urea [extracellular space] ⇌ Urea [cytosol] | several | - | - | -
(R)-Propane-1,2-diol transport via diffusion (extracellular to periplasm) | (R)-1,2-Propanediol [cytosol] ⇌ (R)-1,2-Propanediol [extracellular space] | several | - | - | -
(S)-Propane-1,2-diol transport via diffusion (extracellular to periplasm) | 1,2-Propanediol [cytosol] ⇌ 1,2-Propanediol [extracellular space] | several | - | - | -
acetaldehyde transport via diffusion (extracellular to periplasm) | Acetaldehyde [cytosol] ⇌ Acetaldehyde [extracellular space] | several | - | - | -
Cyanide transport via diffusion (extracellular to periplasm) | HCN [cytosol] ⇌ HCN [extracellular space] | several | - | - | -
Dimethyl sulfoxide transport via diffusion (extracellular to periplasm) | DMSO [cytosol] ⇌ DMSO [extracellular space] | several | - | - | -
Dimethyl sulfide transport via diffusion (extracellular to periplasm) | Methyl sulfide [cytosol] ⇌ Methyl sulfide [extracellular space] | several | - | - | -
ethanol transport via diffusion (extracellular to periplasm) | Ethanol [cytosol] ⇌ Ethanol [extracellular space] | several | - | - | -
formaldehyde transport via diffusion (extracellular to periplasm) | Formaldehyde [cytosol] ⇌ Formaldehyde [extracellular space] | several | - | - | -
Glyceraldehyde transport via diffusion (extracellular to periplasm) | D-Glyceraldehyde [cytosol] ⇌ D-Glyceraldehyde [extracellular space] | several | - | - | -
hydrogen peroxide transport via diffusion (external) | H2O2 [cytosol] ⇌ H2O2 [extracellular space] | several | - | - | -
h2s transport (periplasm) | H+ [cytosol] + H2S [cytosol] ⇌ H+ [extracellular space] + H2S [extracellular space] | several | - | - | -
Indole transport via diffusion (extracellular to periplasm) | indol [cytosol] ⇌ indol [extracellular space] | several | - | - | -
molybdate transport via diffusion (extracellular to periplasm) | Molybdate [cytosol] ⇌ Molybdate [extracellular space] | several | - | - | -
nitrious oxide transport via diffusion (extracellular to periplasm) | Nitrous oxide [cytosol] ⇌ Nitrous oxide [extracellular space] | several | - | - | -
nitric oxide transport via diffusion (extracellular to periplasm) | NO [cytosol] ⇌ NO [extracellular space] | several | - | - | -
propanal transport via diffusion (extracellular to periplasm) | Propanal [cytosol] ⇌ Propanal [extracellular space] | several | - | - | -
Trimethylamine N-oxide transport via diffusion (extracellular to periplasm) | (CH3)3NO [cytosol] ⇌ (CH3)3NO [extracellular space] | several | - | - | -
Methanethiol Transport | MTTL [extracellular space] ⇌ MTTL [cytosol] | several | - | - | -
Methane Transport | Methane [extracellular space] ⇌ Methane [cytosol] | several | - | - | -
CO transporter via diffusion | H+ [extracellular space] + CO [cytosol] ⇌ H+ [cytosol] + CO [extracellular space] | several | - | - | -
Methanol diffusion | Methanol [extracellular space] ⇌ Methanol [cytosol] | several | - | - | -
Nitrogen exchange, diffusion | N2 [extracellular space] ⇌ N2 [cytosol] | several | - | - | -
Ex16 | hn [extracellular space] ⇌ hn [cytosol] | several | - | - | -
TrnRxn_cpd03662 | n-Butanol [cytosol] ⇌ n-Butanol [extracellular space] | several | - | - | -
Acetone diffusion | Acetone [cytosol] ⇌ Acetone [extracellular space] | several | - | - | -
rxn90023_c0 | 1,3-Propanediol [cytosol] ⇌ 1,3-Propanediol [extracellular space] | several | - | - | -
carbonate hydro-lyase (carbon-dioxide-forming) | H+ + H2CO3 ⇌ H2O + CO2 | cytosol | 4.2.1.1 | - | -
ATP:sphingosine 1-phosphotransferase | ATP + Sphingoid → ADP + Sphingosine 1-phosphate | cytosol | 2.7.1.91 | - | -
ATP:dTDP phosphotransferase | ATP + dTDP ⇌ ADP + TTP | cytosol | 2.7.4.6 | - | -
ATP:(R)-5-phosphomevalonate phosphotransferase | H+ + ATP + 5-phosphomevalonate ⇌ ADP + 5-diphosphomevalonate | cytosol | 2.7.4.2 | - | -
Farnesyl diphosphate:Isopentenyl diphosphate farnesyl cistransferase | Isopentenyldiphosphate + Farnesyldiphosphate → PPi + H+ + trans,trans,cis-Geranylgeranyl diphosphate | cytosol | 2.5.1.- | - | -
UDP-N-acetyl-D-mannosamine:N-acetyl-beta-D-glucosaminyldiphosphoundecaprenol beta-1,4-N-acetylmannosaminyltransferase | UDP-N-acetyl-D-mannosamine + Undecaprenyl diphospho N-acetyl-glucosamine ⇌ UDP + N-Acetyl-beta-D-mannosaminyl-1,4-N-acetyl-D- glucosaminyldiphosphoundecaprenol | cytosol | 2.4.1.187 | - | -
b-ketoacyl synthetase (Iso-C17:0) | 17 H+ + 12 NADPH + 6 Malonyl-CoA + Isovaleryl-CoA → 5 H2O + 6 CO2 + 12 NADP + 7 CoA + fa11 | cytosol | - | - | -
FACOAL170(ISO) | ATP + CoA + fa11 → PPi + AMP + fa11coa | cytosol | 6.2.1.3 | - | -
b-ketoacyl synthetase (Anteiso-C17:0) | 17 H+ + 12 NADPH + 6 Malonyl-CoA + 2-Methylbutyryl-CoA → 5 H2O + 6 CO2 + 12 NADP + 7 CoA + fa12 | cytosol | - | - | -
FACOAL170(anteiso) | ATP + CoA + fa12 → PPi + AMP + fa12coa | cytosol | 6.2.1.3 | - | -
Lactose transport via proton symport (periplasm) | H+ [extracellular space] + LACT [extracellular space] ⇌ H+ [cytosol] + LACT [cytosol] | several | - | - | -
phosphatidylglycerol phosphate phosphatase (n-C18:0) | H2O + Phosphatidylglycerophosphate dioctadecanoyl → Phosphate + H+ + Phosphatidylglycerol dioctadecanoyl | cytosol | 3.1.3.27 | - | -
stearoyl-cardiolipin synthase | 2 Phosphatidylglycerol dioctadecanoyl ⇌ Glycerol + Stearoylcardiolipin (B. subtilis) | cytosol | - | - | -
glycerol transport in/out via diffusion reversible | Glycerol [cytosol] ⇌ Glycerol [extracellular space] | several | - | KDHFCO_12075 | -
Glycerol transport via proton symport | H+ [extracellular space] + Glycerol [extracellular space] → H+ [cytosol] + Glycerol [cytosol] | several | - | KDHFCO_02805 | -
isoheptadecanoyl-cardiolipin synthase | 2 Diisoheptadecanoylphosphatidylglycerol ⇌ Glycerol + Isoheptadecanoylcardiolipin (B. subtilis) | cytosol | - | - | -
anteisoheptadecanoyl-cardiolipin synthase | 2 Dianteisoheptadecanoylphosphatidylglycerol ⇌ Glycerol + Anteisoheptadecanoylcardiolipin (B. subtilis) | cytosol | - | - | -
Pantothenate sodium symporter (periplasm) | Na+ [extracellular space] + PAN [extracellular space] ⇌ Na+ [cytosol] + PAN [cytosol] | several | - | - | -
5,6,7,8-Tetrahydrofolate transport, diffusion, mitochondrial | Tetrahydrofolate [cytosol] ⇌ Tetrahydrofolate [extracellular space] | several | - | - | -
Poly(glycerol-phosphate) alpha-glucosyltransferase | 45 UDP-glucose + Prenol-45n teichoic acid ⇌ 45 UDP + Prenol-45n teichoic acid-glucose substituted | cytosol | 2.4.1.52 | - | -
TECA4S | H2O + 30 UDP-glucose + 30 UDP-N-acetyl-D-galactosamine ⇌ 30 H+ + 30 UDP + 30 UMP + tcam | cytosol | - | - | -
isoheptadecanoyl-Phosphatidylglycerophosphate phosphohydrolase | H2O + Diisoheptadecanoylphosphatidylglycerophosphate → Phosphate + H+ + Diisoheptadecanoylphosphatidylglycerol | cytosol | 3.1.3.27 | - | -
anteisoheptadecanoyl-Phosphatidylglycerophosphate phosphohydrolase | H2O + Dianteisoheptadecanoylphosphatidylglycerophosphate → Phosphate + H+ + Dianteisoheptadecanoylphosphatidylglycerol | cytosol | 3.1.3.27 | - | -
stearoyl-lipoteichoic acid synthesis (n=24), linked, glucose substituted | 24 UDP-glucose + Stearoyllipoteichoic acid (n=24), linked, unsubstituted ⇌ 24 UDP + Stearoyllipoteichoic acid (n=24), linked, glucose substituted | cytosol | 2.4.1.52 | - | -
isoheptadecanoyl-lipoteichoic acid synthesis (n=24), linked, glucose substituted | 24 UDP-glucose + Isoheptadecanoyllipoteichoic acid (n=24), linked, unsubstituted ⇌ 24 UDP + Isoheptadecanoyllipoteichoic acid (n=24), linked, glucose substituted | cytosol | 2.4.1.52 | - | -
anteisoheptadecanoyl-lipoteichoic acid synthesis (n=24), linked, glucose substituted | 24 UDP-glucose + Anteisoheptadecanoyllipoteichoic acid (n=24), linked, unsubstituted ⇌ 24 UDP + Anteisoheptadecanoyllipoteichoic acid (n=24), linked, glucose substituted | cytosol | 2.4.1.52 | - | -
stearoyl-lipoteichoic acid synthesis (n=24), linked, N-acetylglucosamine substituted | 24 UDP-N-acetylglucosamine + Stearoyllipoteichoic acid (n=24), linked, unsubstituted ⇌ 24 UDP + Stearoyllipoteichoic acid (n=24), linked, N-acetyl-D-glucosamine | cytosol | 2.7.8.- | - | -
isoheptadecanoyl-lipoteichoic acid synthesis (n=24), linked, N-acetylglucosamine substituted | 24 UDP-N-acetylglucosamine + Isoheptadecanoyllipoteichoic acid (n=24), linked, unsubstituted ⇌ 24 UDP + Isoheptadecanoyllipoteichoic acid (n=24), linked, N-acetyl-D-glucosamine | cytosol | 2.7.8.- | - | -
anteisoheptadecanoyl-lipoteichoic acid synthesis (n=24), linked, N-acetylglucosamine substituted | 24 UDP-N-acetylglucosamine + Anteisoheptadecanoyllipoteichoic acid (n=24), linked, unsubstituted ⇌ 24 UDP + Anteisoheptadecanoyllipoteichoic acid (n=24), linked, N-acetyl-D-glucosamine | cytosol | 2.7.8.- | - | -
diaminopimelate dehydrogenase | 2 H+ + NADPH + NH3 + tetrahydrodipicolinate ⇌ NADP + meso-2,6-Diaminopimelate | cytosol | - | - | -
Fatty acid biosynthesis (n-C18:0) | 23 H+ + 16 NADPH + Acetoacetyl-ACP + 7 Malonyl-acyl-carrierprotein- → 8 H2O + 7 CO2 + 16 NADP + 7 ACP + Octadecanoyl-ACP | cytosol | - | - | -
Glutathione transport via proton symport | H+ [extracellular space] + GSH [extracellular space] ⇌ H+ [cytosol] + GSH [cytosol] | several | - | - | -
hydrogen peroxide-dependent heme synthase | 2 H+ + 2 H2O2 + Fe-coproporphyrin III → 4 H2O + 2 CO2 + Heme | cytosol | 1.3.98.M4 | - | -
heme-transporting ATPase | H2O [cytosol] + ATP [cytosol] + Heme [cytosol] → Phosphate [cytosol] + H+ [cytosol] + ADP [cytosol] + Heme [extracellular space] | several | 3.6.3.41 | KDHFCO_01425 | -
Heme transport via ABC system | H2O [cytosol] + ATP [cytosol] + Heme [extracellular space] → Phosphate [cytosol] + H+ [cytosol] + ADP [cytosol] + Heme [cytosol] | several | - | KDHFCO_01425 | -
methylene tetrahydrofolate reductase (bifurcating) | 2 NAD + 2 Reducedferredoxin + 5-Methyltetrahydrofolate ⇌ 2 NADH + 5-10-Methylenetetrahydrofolate + 2 Oxidizedferredoxin | cytosol | - | - | -
zinc transport via ABC system | H2O [cytosol] + ATP [cytosol] + Zn2+ [extracellular space] → Phosphate [cytosol] + H+ [cytosol] + ADP [cytosol] + Zn2+ [cytosol] | several | 3.A.1.15.-, 7.2.2.s | KDHFCO_00095 or KDHFCO_03680 or KDHFCO_05940 or KDHFCO_05945 or KDHFCO_05950 or KDHFCO_08090 or KDHFCO_08800 or KDHFCO_08985 or KDHFCO_12450 | -
Zn2+-exporting ATPase | H2O [cytosol] + ATP [cytosol] + Zn2+ [cytosol] → Phosphate [cytosol] + H+ [cytosol] + ADP [cytosol] + Zn2+ [extracellular space] | several | 3.6.3.5, 7.2.2.j | KDHFCO_00095 or KDHFCO_03680 or KDHFCO_05940 or KDHFCO_05945 or KDHFCO_05950 or KDHFCO_08090 or KDHFCO_08800 or KDHFCO_08985 or KDHFCO_12450 | -
zinc (Zn+2) transport out via proton antiport (periplasm) | Zn2+ [cytosol] + 2 H+ [extracellular space] ⇌ 2 H+ [cytosol] + Zn2+ [extracellular space] | several | - | KDHFCO_07755 or KDHFCO_12885 | -
ATP phosphohydrolase (polar-amino-acid-importing) | H2O [cytosol] + ATP [cytosol] + L-Lysine [extracellular space] → Phosphate [cytosol] + H+ [cytosol] + ADP [cytosol] + L-Lysine [cytosol] | several | 3.6.3.21 | KDHFCO_02860 or KDHFCO_10045 or KDHFCO_10050 or KDHFCO_10265 | -
L-lysine transport out via proton antiport reversible | L-Lysine [cytosol] + H+ [extracellular space] → H+ [cytosol] + L-Lysine [extracellular space] | several | - | KDHFCO_00340 or KDHFCO_01985 or KDHFCO_02035 or KDHFCO_11995 or KDHFCO_12885 | -
Lysine transporter | L-Lysine [extracellular space] + H+ [extracellular space] ⇌ H+ [cytosol] + L-Lysine [cytosol] | several | - | KDHFCO_00340 or KDHFCO_01985 or KDHFCO_02035 or KDHFCO_11995 or KDHFCO_12885 | -
ATP phosphohydrolase (polar-amino-acid-importing) | H2O [cytosol] + ATP [cytosol] + L-Arginine [extracellular space] → Phosphate [cytosol] + H+ [cytosol] + ADP [cytosol] + L-Arginine [cytosol] | several | 3.6.3.21, 3.A.1.3.- | KDHFCO_02860 or KDHFCO_10045 or KDHFCO_10050 or KDHFCO_10265 | -
Arginine symporter | L-Arginine [extracellular space] + H+ [extracellular space] ⇌ H+ [cytosol] + L-Arginine [cytosol] | several | - | KDHFCO_00340 or KDHFCO_02035 or KDHFCO_11975 or KDHFCO_11995 or KDHFCO_12885 | -
L-arginine transport out via proton antiport (cytoplasm to periplasm) | L-Arginine [cytosol] + H+ [extracellular space] → H+ [cytosol] + L-Arginine [extracellular space] | several | - | KDHFCO_00340 or KDHFCO_02035 or KDHFCO_11975 or KDHFCO_11995 or KDHFCO_12885 | -
ATP phosphohydrolase (polar-amino-acid-importing) | H2O [cytosol] + ATP [cytosol] + L-Glutamine [extracellular space] → Phosphate [cytosol] + H+ [cytosol] + ADP [cytosol] + L-Glutamine [cytosol] | several | 3.6.3.21, 7.4.2.1 | KDHFCO_10045 or KDHFCO_10050 or KDHFCO_10265 | -
Na+ Glutamine symporter | L-Glutamine [extracellular space] + Na+ [extracellular space] ⇌ L-Glutamine [cytosol] + Na+ [cytosol] | several | - | KDHFCO_12885 | -
L-glutamine reversible transport via proton symport | L-Glutamine [extracellular space] + H+ [extracellular space] ⇌ H+ [cytosol] + L-Glutamine [cytosol] | several | - | KDHFCO_12885 | -
L-glutamine transport in via proton antiport (vacuolar) | L-Glutamine [cytosol] + H+ [extracellular space] → H+ [cytosol] + L-Glutamine [extracellular space] | several | - | KDHFCO_12885 | -
Pyridoxal 5-phosphate synthase | L-Glutamine + Glyceraldehyde3-phosphate + D-Ribulose5-phosphate → 3 H2O + Phosphate + H+ + L-Glutamate + Pyridoxal phosphate | cytosol | 4.3.3.6 | - | -
ornithine transport via ABC system | H2O [cytosol] + ATP [cytosol] + Ornithine [extracellular space] → Phosphate [cytosol] + H+ [cytosol] + ADP [cytosol] + Ornithine [cytosol] | several | 3.6.3.21 | KDHFCO_10050 | -
Arginine permease | Ornithine [extracellular space] + H+ [extracellular space] ⇌ H+ [cytosol] + Ornithine [cytosol] | several | - | KDHFCO_00340 or KDHFCO_11975 or KDHFCO_11995 | -
ornithine mitochondrial transport via proton antiport | Ornithine [cytosol] + H+ [extracellular space] → H+ [cytosol] + Ornithine [extracellular space] | several | - | KDHFCO_00340 or KDHFCO_11975 or KDHFCO_11995 | -
L-ornithine carboxy-lyase (putrescine-forming) | H+ + Ornithine → CO2 + Putrescine | cytosol | 4.1.1.17 | - | -
putrescine transport in via proton antiport, irreversible | Putrescine [cytosol] + H+ [extracellular space] → H+ [cytosol] + Putrescine [extracellular space] | several | - | KDHFCO_11995 or KDHFCO_12885 | -
putrescine transport via ABC system | H2O [cytosol] + ATP [cytosol] + Putrescine [extracellular space] → Phosphate [cytosol] + H+ [cytosol] + ADP [cytosol] + Putrescine [cytosol] | several | 3.6.3.31 | KDHFCO_06960 | -
Transport of putrescine, extracellular | Putrescine [extracellular space] + H+ [extracellular space] → H+ [cytosol] + Putrescine [cytosol] | several | - | KDHFCO_11995 or KDHFCO_12885 | -
monosaccharide-transporting ATPase | H2O [cytosol] + ATP [cytosol] + D-Ribose [extracellular space] → Phosphate [cytosol] + H+ [cytosol] + ADP [cytosol] + D-Ribose [cytosol] | several | 3.6.3.17 | KDHFCO_04145 or KDHFCO_05885 | -
D-ribose transport out via ABC system | H2O [cytosol] + ATP [cytosol] + D-Ribose [cytosol] → Phosphate [cytosol] + H+ [cytosol] + ADP [cytosol] + D-Ribose [extracellular space] | several | 3.A.1.2.- | KDHFCO_04145 or KDHFCO_05885 | -
ATP phosphohydrolase (polar-amino-acid-importing) | H2O [cytosol] + ATP [cytosol] + L-Histidine [extracellular space] → Phosphate [cytosol] + H+ [cytosol] + ADP [cytosol] + L-Histidine [cytosol] | several | 3.6.3.21 | KDHFCO_01805 or KDHFCO_02860 or KDHFCO_05505 or KDHFCO_10045 or KDHFCO_10050 or KDHFCO_10265 | -
HISt2 | L-Histidine [extracellular space] + H+ [extracellular space] ⇌ H+ [cytosol] + L-Histidine [cytosol] | several | - | KDHFCO_00340 or KDHFCO_01985 or KDHFCO_11995 or KDHFCO_12835 or KDHFCO_12885 | -
L-histidine transport in via proton antiport (vacuolar) | L-Histidine [cytosol] + H+ [extracellular space] → H+ [cytosol] + L-Histidine [extracellular space] | several | - | KDHFCO_00340 or KDHFCO_01985 or KDHFCO_11995 or KDHFCO_12835 or KDHFCO_12885 | -
Cobalt-ABC transport | H2O [cytosol] + ATP [cytosol] + Co2+ [extracellular space] → Phosphate [cytosol] + H+ [cytosol] + ADP [cytosol] + Co2+ [cytosol] | several | - | KDHFCO_01425 or KDHFCO_01525 or KDHFCO_01530 or KDHFCO_01820 or KDHFCO_03680 or KDHFCO_08800 | -
Cobalt (Co+2) ABC transporter (periplasm) | H2O [cytosol] + ATP [cytosol] + Co2+ [cytosol] → Phosphate [cytosol] + H+ [cytosol] + ADP [cytosol] + Co2+ [extracellular space] | several | - | KDHFCO_01425 or KDHFCO_01525 or KDHFCO_01530 or KDHFCO_01820 or KDHFCO_03680 or KDHFCO_08800 | -
cobalt (Co+2) transport out via proton antiport (periplasm) | Co2+ [cytosol] + 2 H+ [extracellular space] ⇌ 2 H+ [cytosol] + Co2+ [extracellular space] | several | - | KDHFCO_07755 or KDHFCO_12885 | -
ATP phosphohydrolase (polar-amino-acid-importing) | H2O [cytosol] + ATP [cytosol] + L-Threonine [extracellular space] → Phosphate [cytosol] + H+ [cytosol] + ADP [cytosol] + L-Threonine [cytosol] | several | 3.6.3.21 | KDHFCO_10045 or KDHFCO_10050 | -
THRt2 | L-Threonine [extracellular space] + H+ [extracellular space] ⇌ H+ [cytosol] + L-Threonine [cytosol] | several | - | KDHFCO_01985 | -
L-threonine efflux transport via proton antiport (periplasm) | L-Threonine [cytosol] + H+ [extracellular space] → H+ [cytosol] + L-Threonine [extracellular space] | several | - | KDHFCO_01985 | -
L-threonine  via sodium symport (periplasm) | L-Threonine [extracellular space] + Na+ [extracellular space] ⇌ L-Threonine [cytosol] + Na+ [cytosol] | several | - | KDHFCO_01985 | -
transport of l-threonine [cytosol-extraorganism](secondary antiport) | L-Threonine [cytosol] + H+ [extracellular space] ⇌ H+ [cytosol] + L-Threonine [periplasm] | several | - | KDHFCO_01985 | -
nickel transport via ABC system | H2O [cytosol] + ATP [cytosol] + Ni2+ [extracellular space] → Phosphate [cytosol] + H+ [cytosol] + ADP [cytosol] + Ni2+ [cytosol] | several | 3.6.3.24, 7.2.2.i | KDHFCO_01425 or KDHFCO_01940 or KDHFCO_03680 or KDHFCO_03705 or KDHFCO_06380 | -
Nickle (Ni+2) ABC transporter (periplasm) | H2O [cytosol] + ATP [cytosol] + Ni2+ [cytosol] → Phosphate [cytosol] + H+ [cytosol] + ADP [cytosol] + Ni2+ [extracellular space] | several | - | KDHFCO_01425 or KDHFCO_01940 or KDHFCO_03680 or KDHFCO_03705 or KDHFCO_06380 | -
nickle (Ni+2) transport out via proton antiport (periplasm) | Ni2+ [cytosol] + 2 H+ [extracellular space] ⇌ 2 H+ [cytosol] + Ni2+ [extracellular space] | several | - | KDHFCO_07755 or KDHFCO_12885 | -
nonpolar-amino-acid-transporting ATPase | H2O [cytosol] + ATP [cytosol] + L-Methionine [extracellular space] → Phosphate [cytosol] + H+ [cytosol] + ADP [cytosol] + L-Methionine [cytosol] | several | 3.6.3.22 | KDHFCO_01805 | -
L-methionine transport out via proton antiport | L-Methionine [cytosol] + H+ [extracellular space] → H+ [cytosol] + L-Methionine [extracellular space] | several | - | KDHFCO_02035 or KDHFCO_12885 | -
L-methionine reversible transport via proton symport | H+ [extracellular space] + L-Methionine [extracellular space] ⇌ H+ [cytosol] + L-Methionine [cytosol] | several | - | KDHFCO_02035 or KDHFCO_12885 | -
ATP phosphohydrolase (polar-amino-acid-importing) | H2O [cytosol] + ATP [cytosol] + L-Cysteine [extracellular space] → Phosphate [cytosol] + H+ [cytosol] + ADP [cytosol] + L-Cysteine [cytosol] | several | 3.6.3.21 | KDHFCO_09585 or KDHFCO_09635 or KDHFCO_10265 | -
L-cysteine export via ABC system (cytoplasm to periplasm) | H2O [cytosol] + ATP [cytosol] + L-Cysteine [cytosol] → Phosphate [cytosol] + H+ [cytosol] + ADP [cytosol] + L-Cysteine [extracellular space] | several | - | KDHFCO_09585 or KDHFCO_09635 or KDHFCO_10265 | -
L-cysteine reversible transport via proton symport | H+ [extracellular space] + L-Cysteine [extracellular space] ⇌ H+ [cytosol] + L-Cysteine [cytosol] | several | - | KDHFCO_00710 or KDHFCO_01985 or KDHFCO_04480 | -
(R)-4'-Phosphopantothenate:L-cysteine ligase | ATP + L-Cysteine + 4-phosphopantothenate → PPi + 2 H+ + AMP + (R)-4'-Phosphopantothenoyl-L-cysteine | cytosol | 6.3.2.5, 6.3.2.51 | - | -
L-leucine transport in via sodium symport | Na+ [extracellular space] + L-Leucine [extracellular space] ⇌ L-Leucine [cytosol] + Na+ [cytosol] | several | - | KDHFCO_00625 or KDHFCO_12885 | -
Branched chain amino acid:H+ symporter (Leucine) | H+ [extracellular space] + L-Leucine [extracellular space] ⇌ H+ [cytosol] + L-Leucine [cytosol] | several | - | KDHFCO_00625 or KDHFCO_12885 | -
L-leucine transport in via proton antiport (vacuolar) | L-Leucine [cytosol] + H+ [extracellular space] → H+ [cytosol] + L-Leucine [extracellular space] | several | - | KDHFCO_00625 or KDHFCO_12885 | -
L-isoleucine transport in via sodium symport | Na+ [extracellular space] + L-Isoleucine [extracellular space] ⇌ L-Isoleucine [cytosol] + Na+ [cytosol] | several | - | KDHFCO_00625 or KDHFCO_03460 or KDHFCO_12885 | -
Branched chain amino acid:H+ symporter (Isoleucine) | H+ [extracellular space] + L-Isoleucine [extracellular space] ⇌ H+ [cytosol] + L-Isoleucine [cytosol] | several | - | KDHFCO_00625 or KDHFCO_03460 or KDHFCO_12885 | -
L-isoleucine transport in via proton antiport (vacuolar) | L-Isoleucine [cytosol] + H+ [extracellular space] → H+ [cytosol] + L-Isoleucine [extracellular space] | several | - | KDHFCO_00625 or KDHFCO_03460 or KDHFCO_12885 | -
L-asparagine transport in via proton symport | H+ [extracellular space] + L-Asparagine [extracellular space] ⇌ H+ [cytosol] + L-Asparagine [cytosol] | several | - | KDHFCO_01985 or KDHFCO_12885 | -
L-asparagine transport in via proton antiport (vacuolar) | L-Asparagine [cytosol] + H+ [extracellular space] → H+ [cytosol] + L-Asparagine [extracellular space] | several | - | KDHFCO_01985 or KDHFCO_12885 | -
L-asparagine transport via ABC system (periplasm) | H2O [cytosol] + ATP [cytosol] + L-Asparagine [extracellular space] → Phosphate [cytosol] + H+ [cytosol] + ADP [cytosol] + L-Asparagine [cytosol] | several | 3.6.3.21 | KDHFCO_10045 or KDHFCO_10050 or KDHFCO_10265 | -
calcium efflux  via ABC system | H2O [cytosol] + ATP [cytosol] + Ca2+ [cytosol] → Phosphate [cytosol] + H+ [cytosol] + ADP [cytosol] + Ca2+ [extracellular space] | several | 3.6.3.-, 3.6.3.8, 7.2.2.h | KDHFCO_03415 or KDHFCO_03680 or KDHFCO_05700 or KDHFCO_13220 | -
calcium transport via ABC system | H2O [cytosol] + ATP [cytosol] + Ca2+ [extracellular space] → Phosphate [cytosol] + H+ [cytosol] + ADP [cytosol] + Ca2+ [cytosol] | several | 3.6.3.- | KDHFCO_03415 or KDHFCO_03680 or KDHFCO_05700 or KDHFCO_13220 | -
Cadmium-translocating P-type ATPase | H2O [cytosol] + ATP [cytosol] + Cd2+ [cytosol] → Phosphate [cytosol] + H+ [cytosol] + ADP [cytosol] + Cd2+ [extracellular space] | several | 3.6.3.3, 3.6.3.46, 3.A.3.-.- | KDHFCO_00535 or KDHFCO_03680 or KDHFCO_05700 or KDHFCO_08090 or KDHFCO_08800 or KDHFCO_08985 | -
cadmium (Cd+2) transport out via proton antiport (periplasm) | H+ [extracellular space] + Cd2+ [cytosol] ⇌ H+ [cytosol] + Cd2+ [extracellular space] | several | - | KDHFCO_07755 | -
cadmium transport in via ABC system | H2O [cytosol] + ATP [cytosol] + Cd2+ [extracellular space] → Phosphate [cytosol] + H+ [cytosol] + ADP [cytosol] + Cd2+ [cytosol] | several | - | KDHFCO_00535 or KDHFCO_03680 or KDHFCO_05700 or KDHFCO_08090 or KDHFCO_08800 or KDHFCO_08985 | -
Copper-transporting ATPase | H2O [cytosol] + ATP [cytosol] + Cu2+ [cytosol] → Phosphate [cytosol] + H+ [cytosol] + ADP [cytosol] + Cu2+ [extracellular space] | several | 3.6.3.-, 3.6.3.4, 3.A.3.-.- | KDHFCO_03680 or KDHFCO_05945 or KDHFCO_08050 or KDHFCO_08800 or KDHFCO_08985 | -
copper transport out via proton antiport | H+ [extracellular space] + Cu2+ [cytosol] ⇌ H+ [cytosol] + Cu2+ [extracellular space] | several | - | KDHFCO_00710 or KDHFCO_07755 or KDHFCO_12885 | -
Copper transport via ABC system | H2O [cytosol] + ATP [cytosol] + Cu2+ [extracellular space] → Phosphate [cytosol] + H+ [cytosol] + ADP [cytosol] + Cu2+ [cytosol] | several | - | KDHFCO_03680 or KDHFCO_05945 or KDHFCO_08050 or KDHFCO_08800 or KDHFCO_08985 | -
Transport of succinate, extracellular | 2 H+ [extracellular space] + Succinate [extracellular space] ⇌ 2 H+ [cytosol] + Succinate [cytosol] | several | 2.A.56.-.- | KDHFCO_00340 | -
succinate transport out via proton antiport (periplasm) | Succinate [cytosol] + H+ [extracellular space] → H+ [cytosol] + Succinate [extracellular space] | several | - | KDHFCO_00340 | -